A KEGG organism pathway
Organism: Enterobacteriaceae bacterium S05 (Prokaryotes > Bacteria > Enterobacteria > unclassified Enterobacteriaceae) (part 5 of 11)
Genes are placed on KEGG's reference pathway by orthology. The organism may not use every step.

Reaction sequence 48:
Step 5: L-Ribulose 5-phosphate <=> D-Xylulose 5-phosphate (R05850, EC 5.1.3.4). Catalysed by L-ribulose-5-phosphate 4-epimerase: araD (CUC76_11355), araD (CUC76_13100).

Reaction sequence 49:
Step 1: L-Arginine <=> N2-Succinyl-L-arginine. Succinyl-CoA + L-Arginine <=> CoA + N2-Succinyl-L-arginine (R00832, EC 2.3.1.109). Catalysed by arginine N-succinyltransferase: astA (CUC76_03545), CUC76_04585.
Step 2: N2-Succinyl-L-arginine <=> N2-Succinyl-L-ornithine. N2-Succinyl-L-arginine + 2 H2O <=> N2-Succinyl-L-ornithine + CO2 + 2 Ammonia (R04189, EC 3.5.3.23). Catalysed by succinylarginine dihydrolase: astB (CUC76_03535), astB (CUC76_04575).
Step 3: N2-Succinyl-L-ornithine <=> N-Succinyl-L-glutamate 5-semialdehyde. N2-Succinyl-L-ornithine + 2-Oxoglutarate <=> N-Succinyl-L-glutamate 5-semialdehyde + L-Glutamate (R04217, EC 2.6.1.81). Catalysed by succinylornithine aminotransferase: CUC76_03550, CUC76_04590.
Step 4: N-Succinyl-L-glutamate 5-semialdehyde <=> N-Succinyl-L-glutamate. N-Succinyl-L-glutamate 5-semialdehyde + NAD+ + H2O <=> N-Succinyl-L-glutamate + NADH + H+ (R05049, EC 1.2.1.71). Catalysed by succinylglutamic semialdehyde dehydrogenase: astD (CUC76_03540), astD (CUC76_04580).
Step 5: N-Succinyl-L-glutamate <=> L-Glutamate. N-Succinyl-L-glutamate + H2O <=> L-Glutamate + Succinate (R00411, EC 3.5.1.96). Catalysed by succinylglutamate desuccinylase: astE (CUC76_03530).

Reaction sequence 50:
Step 1: GTP <=> (8S)-3',8-Cyclo-7,8-dihydroguanosine 5'-triphosphate. GTP + S-Adenosyl-L-methionine + Reduced acceptor <=> (8S)-3',8-Cyclo-7,8-dihydroguanosine 5'-triphosphate + 5'-Deoxyadenosine + L-Methionine + Acceptor (R09394, EC 4.1.99.22). Catalysed by GTP 3',8-cyclase: CUC76_07290.
Step 2: (8S)-3',8-Cyclo-7,8-dihydroguanosine 5'-triphosphate <=> Precursor Z. (8S)-3',8-Cyclo-7,8-dihydroguanosine 5'-triphosphate + H2O <=> Precursor Z + Diphosphate (R11372, EC 4.6.1.17). Catalysed by cyclic pyranopterin monophosphate synthase: moaC (CUC76_07280).
Step 3: Precursor Z <=> Molybdopterin. Precursor Z + 2 Thiocarboxy-[sulfur-carrier protein] <=> Molybdopterin + 2 Sulfur-carrier protein (R09395, EC 2.8.1.12). Catalysed by molybdopterin synthase catalytic subunit: CUC76_07270.
Step 4: Molybdopterin <=> Adenylated molybdopterin. ATP + Molybdopterin <=> Diphosphate + Adenylated molybdopterin (R09726, EC 2.7.7.75). Catalysed by molybdopterin adenylyltransferase: moaB (CUC76_07285); molybdopterin adenylyltransferase: CUC76_11635.
Step 5: Adenylated molybdopterin <=> Molybdoenzyme molybdenum cofactor. Adenylated molybdopterin + Molybdate <=> Molybdoenzyme molybdenum cofactor + AMP + H2O (R09735, EC 2.10.1.1). Catalysed by molybdopterin molybdotransferase: CUC76_07030.

Reaction sequence 51:
Step 1: Uracil <=> (Z)-3-Ureidoacrylate peracid. Uracil + Reduced FMN + Oxygen <=> (Z)-3-Ureidoacrylate peracid + FMN (R09936, EC 1.14.99.46). Catalysed by pyrimidine oxygenase: rutA (CUC76_06065); flavin reductase: rutF (CUC76_06090).
Step 2: (Z)-3-Ureidoacrylate peracid <=> (Z)-3-Peroxyaminoacrylate. (Z)-3-Ureidoacrylate peracid + H2O <=> (Z)-3-Peroxyaminoacrylate + Carbamate (R09947, EC 3.5.1.110). Catalysed by ureidoacrylate peracid hydrolase: rutB (CUC76_06070).
Step 3: (Z)-3-Peroxyaminoacrylate <=> Aminoacrylate (R09982). Catalysed by aminoacrylate peracid reductase: rutC (CUC76_06075).
Step 4: Aminoacrylate <=> 3-Oxopropanoate. Aminoacrylate + H2O <=> 3-Oxopropanoate + Ammonia (R09983, EC 3.5.1.-). Catalysed by aminoacrylate hydrolase: rutD (CUC76_06080).
Step 5: 3-Oxopropanoate <=> 3-Hydroxypropanoate. 3-Hydroxypropanoate + NADP+ <=> 3-Oxopropanoate + NADPH + H+ (R09289, EC 1.1.1.-). Catalysed by 3-hydroxypropanoate dehydrogenase: CUC76_06085; 3-hydroxy acid dehydrogenase / malonic semialdehyde reductase: CUC76_03045.

Reaction sequence 52:
Step 1: L-Methionine <=> S-Adenosyl-L-methionine. Reaction R00177 (metK), as in step 1 of reaction sequence 8.
Step 2: S-Adenosyl-L-methionine <=> S-Adenosyl-L-homocysteine. S-Adenosyl-L-methionine + DNA cytosine <=> S-Adenosyl-L-homocysteine + 5-Methylcytosine in DNA (R04858, EC 2.1.1.37). Catalysed by DNA (cytosine-5)-methyltransferase 1: CUC76_12585, CUC76_24320.
Step 3: S-Adenosyl-L-homocysteine <=> L-Homocysteine. S-Adenosyl-L-homocysteine + H2O <=> Adenosine + L-Homocysteine (R00192, EC 3.13.2.1). Catalysed by adenosylhomocysteinase: CUC76_24140.
Step 4: L-Serine + L-Homocysteine <=> L-Cystathionine. L-Serine + L-Homocysteine <=> L-Cystathionine + H2O (R01290, EC 4.2.1.22). Catalysed by cystathionine beta-synthase: CUC76_19240.

Reaction sequence 53:
Step 1: IMP <=> N6-(1,2-Dicarboxyethyl)-AMP. GTP + IMP + L-Aspartate <=> GDP + Orthophosphate + N6-(1,2-Dicarboxyethyl)-AMP (R01135, EC 6.3.4.4). Catalysed by adenylosuccinate synthase: CUC76_13175.
Step 2: N6-(1,2-Dicarboxyethyl)-AMP <=> AMP. N6-(1,2-Dicarboxyethyl)-AMP <=> Fumarate + AMP (R01083, EC 4.3.2.2). Catalysed by adenylosuccinate lyase: CUC76_05560.
Step 3: AMP <=> ADP. ATP + AMP <=> 2 ADP (R00127, EC 2.7.4.3). Catalysed by adenylate kinase: CUC76_09290.
Step 4: ADP <=> ATP. ATP + NDP <=> ADP + Nucleoside triphosphate (R00331, EC 2.7.4.6). Catalysed by nucleoside-diphosphate kinase: CUC76_22135.

Reaction sequence 54:
Step 1: L-Arginine <=> Agmatine. L-Arginine <=> Agmatine + CO2 (R00566, EC 4.1.1.19). Catalysed by arginine decarboxylase: CUC76_19405.
Step 2: Agmatine <=> Putrescine. Agmatine + H2O <=> Putrescine + Urea (R01157, EC 3.5.3.11). Catalysed by agmatinase: speB (CUC76_19410).
Step 3: New starting compound: S-Adenosyl-L-methionine <=> S-Adenosylmethioninamine. Reaction R00178 (CUC76_11000), as in step 2 of reaction sequence 8.
Step 4: S-Adenosylmethioninamine + Putrescine <=> Spermidine. Reaction R01920 (CUC76_10995), as in step 3 of reaction sequence 8.

Reaction sequence 55:
Step 1: D-Ribulose 5-phosphate <=> D-Arabinose 5-phosphate. D-Arabinose 5-phosphate <=> D-Ribulose 5-phosphate (R01530, EC 5.3.1.13). Catalysed by arabinose-5-phosphate isomerase: CUC76_18265.
Step 2: D-Arabinose 5-phosphate <=> 3-Deoxy-D-manno-octulosonate 8-phosphate. 3-Deoxy-D-manno-octulosonate 8-phosphate + Orthophosphate <=> Phosphoenolpyruvate + D-Arabinose 5-phosphate + H2O (R03254, EC 2.5.1.55). Catalysed by 2-dehydro-3-deoxyphosphooctonate aldolase (KDO 8-P synthase): CUC76_25320.
Step 3: 3-Deoxy-D-manno-octulosonate 8-phosphate <=> 3-Deoxy-D-manno-octulosonate. 3-Deoxy-D-manno-octulosonate 8-phosphate + H2O <=> 3-Deoxy-D-manno-octulosonate + Orthophosphate (R03350, EC 3.1.3.45). Catalysed by 3-deoxy-D-manno-octulosonate 8-phosphate phosphatase (KDO 8-P phosphatase): CUC76_18260.
Step 4: 3-Deoxy-D-manno-octulosonate <=> CMP-3-deoxy-D-manno-octulosonate. CTP + 3-Deoxy-D-manno-octulosonate <=> Diphosphate + CMP-3-deoxy-D-manno-octulosonate (R03351, EC 2.7.7.38). Catalysed by 3-deoxy-manno-octulosonate cytidylyltransferase (CMP-KDO synthetase): CUC76_06575.

Reaction sequence 56:
Step 1: Sulfate <=> Adenylyl sulfate. ATP + Sulfate <=> Diphosphate + Adenylyl sulfate (R00529, EC 2.7.7.4). Catalysed by sulfate adenylyltransferase subunit 1: CUC76_20695; sulfate adenylyltransferase subunit 2: CUC76_20690.
Step 2: Adenylyl sulfate <=> 3'-Phosphoadenylyl sulfate. ATP + Adenylyl sulfate <=> ADP + 3'-Phosphoadenylyl sulfate (R00509, EC 2.7.1.25). Catalysed by adenylylsulfate kinase: cysC (CUC76_20700).
Step 3: 3'-Phosphoadenylyl sulfate <=> Sulfite. Thioredoxin + 3'-Phosphoadenylyl sulfate <=> Thioredoxin disulfide + Sulfite + Adenosine 3',5'-bisphosphate (R02021, EC 1.8.4.8). Catalysed by phosphoadenosine phosphosulfate reductase: CUC76_20675.
Step 4: Sulfite <=> Hydrogen sulfide. Hydrogen sulfide + 3 NADP+ + 3 H2O <=> Sulfite + 3 NADPH + 3 H+ (R00858, EC 1.8.1.2). Catalysed by sulfite reductase (NADPH) flavoprotein alpha-component: cysJ (CUC76_20660); sulfite reductase (NADPH) hemoprotein beta-component: CUC76_20665.

Reaction sequence 57:
Step 1: Glycine + Lipoylprotein <=> [Protein]-S8-aminomethyldihydrolipoyllysine + CO2 (R03425, EC 1.4.4.2). Catalysed by glycine cleavage system P protein (glycine dehydrogenase): CUC76_19600.
Step 2: [Protein]-S8-aminomethyldihydrolipoyllysine + Tetrahydrofolate <=> Dihydrolipoylprotein + 5,10-Methylenetetrahydrofolate + Ammonia (R04125, EC 2.1.2.10). Catalysed by glycine cleavage system T protein (aminomethyltransferase): gcvT (CUC76_19590).
Step 3: Dihydrolipoylprotein <=> Lipoylprotein. Dihydrolipoylprotein + NAD+ <=> Lipoylprotein + NADH + H+ (R03815, EC 1.8.1.4). Catalysed by dihydrolipoyl dehydrogenase: lpdA.
Step 4: From the substrate of step 2: Glycine + Tetrahydrofolate <=> Ammonia + 5,10-Methylenetetrahydrofolate. Glycine + Tetrahydrofolate + NAD+ <=> 5,10-Methylenetetrahydrofolate + Ammonia + CO2 + NADH + H+ (R01221, EC 1.4.1.27). Catalysed by glycine cleavage system P protein (glycine dehydrogenase): CUC76_19600; dihydrolipoyl dehydrogenase: lpdA; glycine cleavage system T protein (aminomethyltransferase): gcvT; glycine cleavage system H protein: gcvH (CUC76_19595).

Reaction sequence 58:
Step 1: D-Galactose <=> alpha-D-Galactose (R10619, EC 5.1.3.3). Catalysed by aldose 1-epimerase: galM (CUC76_07540).
Step 2: alpha-D-Galactose <=> alpha-D-Galactose 1-phosphate. ATP + alpha-D-Galactose <=> ADP + alpha-D-Galactose 1-phosphate (R01092, EC 2.7.1.6). Catalysed by galactokinase: CUC76_07535.
Step 3: alpha-D-Galactose 1-phosphate + UDP-glucose <=> UDP-alpha-D-galactose + D-Glucose 1-phosphate. UDP-glucose + alpha-D-Galactose 1-phosphate <=> D-Glucose 1-phosphate + UDP-alpha-D-galactose (R00955, EC 2.7.7.12). Catalysed by UDPglucose--hexose-1-phosphate uridylyltransferase: CUC76_07530.
Step 4: UDP-alpha-D-galactose <=> UDP-glucose. UDP-glucose <=> UDP-alpha-D-galactose (R00291, EC 5.1.3.2). Catalysed by UDP-glucose 4-epimerase: galE (CUC76_07525).

Reaction sequence 59:
Step 1: Catechol <=> cis,cis-Muconate. Catechol + Oxygen <=> cis,cis-Muconate (R00817, EC 1.13.11.1). Catalysed by catechol 1,2-dioxygenase: catA (CUC76_01755).
Step 2: cis,cis-Muconate <=> (S)-5-Oxo-2,5-dihydrofuran-2-acetate (R06989, EC 5.5.1.1). Catalysed by muconate cycloisomerase: CUC76_01745.
Step 3: (S)-5-Oxo-2,5-dihydrofuran-2-acetate <=> 2-Oxo-2,3-dihydrofuran-5-acetate (R06990, EC 5.3.3.4). Catalysed by muconolactone D-isomerase: catC (CUC76_01750).
Step 4: 2-Oxo-2,3-dihydrofuran-5-acetate <=> 3-Oxoadipate. 2-Oxo-2,3-dihydrofuran-5-acetate + H2O <=> 3-Oxoadipate (R02991, EC 3.1.1.24). Catalysed by 3-oxoadipate enol-lactonase: pcaD (CUC76_03290).

Reaction sequence 60:
Step 1: 3-Methyl-2-oxobutanoic acid + Acetyl-CoA <=> alpha-Isopropylmalate. alpha-Isopropylmalate + CoA <=> Acetyl-CoA + 3-Methyl-2-oxobutanoic acid + H2O (R01213, EC 2.3.3.13). Catalysed by 2-isopropylmalate synthase: CUC76_11255, leuA (CUC76_21225).
Step 2: alpha-Isopropylmalate => (2R,3S)-3-Isopropylmalate. alpha-Isopropylmalate <=> 2-Isopropylmaleate + H2O (R03968, EC 4.2.1.33). Catalysed by 3-isopropylmalate/(R)-2-methylmalate dehydratase large subunit: leuC (CUC76_11265); 3-isopropylmalate/(R)-2-methylmalate dehydratase small subunit: leuD (CUC76_11270). Then: (2R,3S)-3-Isopropylmalate <=> 2-Isopropylmaleate + H2O (R04001, EC 4.2.1.33). Catalysed by 3-isopropylmalate/(R)-2-methylmalate dehydratase large subunit: leuC; 3-isopropylmalate/(R)-2-methylmalate dehydratase small subunit: leuD.
Step 3: (2R,3S)-3-Isopropylmalate <=> 4-Methyl-2-oxopentanoate. (2R,3S)-3-Isopropylmalate + NAD+ <=> (2S)-2-Isopropyl-3-oxosuccinate + NADH + H+ (R04426, EC 1.1.1.85). Catalysed by 3-isopropylmalate dehydrogenase: leuB (CUC76_11260). Then: 4-Methyl-2-oxopentanoate + CO2 <=> (2S)-2-Isopropyl-3-oxosuccinate (R01652). Non-enzymatic.

Reaction sequence 61 (genes listed for only part of it):
Step 1: Acetyl-CoA <=> Malonyl-CoA. ATP + Acetyl-CoA + HCO3- <=> ADP + Orthophosphate + Malonyl-CoA (R00742, EC 6.4.1.2). Catalysed by acetyl-CoA carboxylase, biotin carboxylase subunit: accC (CUC76_17970); acetyl-CoA carboxylase carboxyl transferase subunit alpha: CUC76_10620; acetyl-CoA carboxylase carboxyl transferase subunit beta: CUC76_22835; acetyl-CoA carboxylase biotin carboxyl carrier protein: accB (CUC76_17975).
Step 2: Malonyl-CoA <=> Malonyl-[acyl-carrier protein]. Malonyl-CoA + Acyl-carrier protein <=> CoA + Malonyl-[acyl-carrier protein] (R01626, EC 2.3.1.39). Catalysed by [acyl-carrier-protein] S-malonyltransferase: fabD (CUC76_05780).
Step 3: From the substrate of step 1: Acetyl-CoA <=> Acetyl-[acyl-carrier protein]. Reaction R01624. No gene is listed for this step.
Step 4: Acetyl-[acyl-carrier protein] + Malonyl-[acyl-carrier protein] <=> Acetoacetyl-[acp]. Reaction R04355 (CUC76_16995, CUC76_22800, fabF, CUC76_05765, CUC76_16980), as in step 1 of reaction sequence 1.
Alternative to steps 3-4: Acetyl-CoA + Malonyl-[acyl-carrier protein] <=> Acetoacetyl-[acp]. Acetyl-CoA + Malonyl-[acyl-carrier protein] <=> Acetoacetyl-[acp] + CoA + CO2 (R10707, EC 2.3.1.180). Catalysed by 3-oxoacyl-[acyl-carrier-protein] synthase III: CUC76_05785.

Reaction sequence 62:
Step 1: Pyruvate + Thiamin diphosphate => 2-(alpha-Hydroxyethyl)thiamine diphosphate. Pyruvate + Thiamin diphosphate <=> 2-(alpha-Hydroxyethyl)thiamine diphosphate + CO2 (R00014, EC 1.2.4.1, 2.2.1.6). Catalysed by pyruvate dehydrogenase E1 component: aceE (CUC76_11045); acetolactate synthase I/II/III large subunit: alsS, CUC76_11230, CUC76_14770, ilvB, CUC76_19490, CUC76_21595; acetolactate synthase I/III small subunit: CUC76_11225, CUC76_15750; acetolactate synthase II small subunit: CUC76_14765.
Step 2: 2-(alpha-Hydroxyethyl)thiamine diphosphate + Enzyme N6-(lipoyl)lysine <=> [Dihydrolipoyllysine-residue acetyltransferase] S-acetyldihydrolipoyllysine + Thiamin diphosphate (R03270, EC 1.2.4.1). Catalysed by pyruvate dehydrogenase E1 component: aceE.
Step 3: [Dihydrolipoyllysine-residue acetyltransferase] S-acetyldihydrolipoyllysine => Acetyl-CoA + Enzyme N6-(dihydrolipoyl)lysine. Acetyl-CoA + Enzyme N6-(dihydrolipoyl)lysine <=> CoA + [Dihydrolipoyllysine-residue acetyltransferase] S-acetyldihydrolipoyllysine (R02569, EC 2.3.1.12). Catalysed by pyruvate dehydrogenase E2 component (dihydrolipoyllysine-residue acetyltransferase): CUC76_10270, aceF (CUC76_11040).
Alternative to steps 1-3: Pyruvate <=> Acetyl-CoA. Pyruvate + CoA + NAD+ <=> Acetyl-CoA + CO2 + NADH + H+ (R00209, EC 1.2.1.104). Catalysed by pyruvate dehydrogenase E1 component: aceE; dihydrolipoyl dehydrogenase: lpdA; pyruvate dehydrogenase E2 component (dihydrolipoyllysine-residue acetyltransferase): CUC76_10270, aceF. Alternatively: 2 Reduced ferredoxin + Acetyl-CoA + CO2 + 2 H+ <=> 2 Oxidized ferredoxin + Pyruvate + CoA (R01196, EC 1.2.7.1). Catalysed by pyruvate-ferredoxin/flavodoxin oxidoreductase: nifJ (CUC76_03840). Alternatively: Pyruvate + CoA + Oxidized flavodoxin <=> Acetyl-CoA + CO2 + Reduced flavodoxin (R10866, EC 1.2.8.1). Catalysed by pyruvate-ferredoxin/flavodoxin oxidoreductase: nifJ.
Step 4: Enzyme N6-(dihydrolipoyl)lysine <=> Enzyme N6-(lipoyl)lysine. Reaction R07618 (lpdA), as in step 6 of reaction sequence 4.

Reaction sequence 63:
Step 1: D-Glucose 1-phosphate <=> dTDP-glucose. dTTP + D-Glucose 1-phosphate <=> Diphosphate + dTDP-glucose (R02328, EC 2.7.7.24). Catalysed by glucose-1-phosphate thymidylyltransferase: rfbA (CUC76_14665), rfbA (CUC76_23995).
Step 2: dTDP-glucose <=> dTDP-4-oxo-6-deoxy-D-glucose. dTDP-glucose <=> dTDP-4-oxo-6-deoxy-D-glucose + H2O (R06513, EC 4.2.1.46). Catalysed by dTDP-glucose 4,6-dehydratase: CUC76_14670, rfbB (CUC76_23990).
Step 3: dTDP-4-oxo-6-deoxy-D-glucose <=> dTDP-4-dehydro-beta-L-rhamnose (R06514, EC 5.1.3.13). Catalysed by dTDP-4-dehydrorhamnose 3,5-epimerase: rfbC (CUC76_24005).
Step 4: dTDP-4-dehydro-beta-L-rhamnose <=> dTDP-L-rhamnose. dTDP-L-rhamnose + NADP+ <=> dTDP-4-dehydro-beta-L-rhamnose + NADPH + H+ (R02777, EC 1.1.1.133). Catalysed by dTDP-4-dehydrorhamnose reductase: CUC76_24000.

Reaction sequence 64 (genes listed for only part of it):
Step 1: D-Glucose 1-phosphate <=> UDP-glucose. UTP + D-Glucose 1-phosphate <=> Diphosphate + UDP-glucose (R00289, EC 2.7.7.9). Catalysed by UTP--glucose-1-phosphate uridylyltransferase: CUC76_23910, galU (CUC76_25470).
Step 2: UDP-glucose <=> Amylose. Reaction R00292. No gene is listed for this step.
Step 3: From the substrate of step 1: D-Glucose 1-phosphate <=> ADP-glucose. ATP + D-Glucose 1-phosphate <=> Diphosphate + ADP-glucose (R00948, EC 2.7.7.27). Catalysed by glucose-1-phosphate adenylyltransferase: glgC (CUC76_17285).
Step 4: ADP-glucose <=> Amylose. ADP-glucose + Amylose <=> ADP + Amylose (R02421, EC 2.4.1.21). Catalysed by starch synthase: CUC76_17290.
Step 5: Amylose <=> Starch (R02110, EC 2.4.1.18). Catalysed by 1,4-alpha-glucan branching enzyme: CUC76_17275.

Reaction sequence 65:
Step 1: Octanoyl-[acp] <=> [Lipoyl-carrier protein E2]-N6-octanoyl-L-lysine. Octanoyl-[acp] + Lipoyl-carrier protein E2 <=> [Lipoyl-carrier protein E2]-N6-octanoyl-L-lysine + Acyl-carrier protein (R12427, EC 2.3.1.181). Catalysed by lipoyl(octanoyl) transferase: CUC76_08080.
Step 2: [Lipoyl-carrier protein E2]-N6-octanoyl-L-lysine <=> Enzyme N6-(dihydrolipoyl)lysine. [Lipoyl-carrier protein E2]-N6-octanoyl-L-lysine + [Fe-S] cluster scaffold protein carrying a [4Fe-4S]2+ cluster + 2 S-Adenosyl-L-methionine + 2 Reduced [2Fe-2S] ferredoxin + 8 H+ <=> Enzyme N6-(dihydrolipoyl)lysine + [Fe-S] cluster scaffold protein + 2 Hydrogen sulfide + 4 Fe2+ + 2 L-Methionine + 2 5'-Deoxyadenosine + 2 Oxidized [2Fe-2S] ferredoxin (R12423, EC 2.8.1.8). Catalysed by lipoyl synthase: lipA (CUC76_08090).
Step 3: From the substrate of step 1: Octanoyl-[acp] <=> [Glycine cleavage system H]-N6-octanoyl-L-lysine. Octanoyl-[acp] + Glycine cleavage system H <=> [Glycine cleavage system H]-N6-octanoyl-L-lysine + Acyl-carrier protein (R12428, EC 2.3.1.181). Catalysed by lipoyl(octanoyl) transferase: CUC76_08080.
Step 4: [Glycine cleavage system H]-N6-octanoyl-L-lysine <=> Dihydrolipoylprotein. [Glycine cleavage system H]-N6-octanoyl-L-lysine + [Fe-S] cluster scaffold protein carrying a [4Fe-4S]2+ cluster + 2 S-Adenosyl-L-methionine + 2 Reduced [2Fe-2S] ferredoxin + 8 H+ <=> Dihydrolipoylprotein + [Fe-S] cluster scaffold protein + 2 Hydrogen sulfide + 4 Fe2+ + 2 L-Methionine + 2 5'-Deoxyadenosine + 2 Oxidized [2Fe-2S] ferredoxin (R12424, EC 2.8.1.8). Catalysed by lipoyl synthase: lipA.

Reaction sequence 66:
Step 1: Hydroxyproline <=> cis-4-Hydroxy-D-proline (R03296, EC 5.1.1.8). Catalysed by 4-hydroxyproline epimerase: CUC76_12015.
Step 2: cis-4-Hydroxy-D-proline <=> 1-Pyrroline-4-hydroxy-2-carboxylate. cis-4-Hydroxy-D-proline + Acceptor <=> 1-Pyrroline-4-hydroxy-2-carboxylate + Reduced acceptor (R11428, EC 1.5.99.-). Catalysed by D-hydroxyproline dehydrogenase subunit beta: CUC76_12020; D-hydroxyproline dehydrogenase subunit alpha: CUC76_12030; D-hydroxyproline dehydrogenase subunit gamma: CUC76_12025.
Step 3: 1-Pyrroline-4-hydroxy-2-carboxylate <=> 2,5-Dioxopentanoate. 1-Pyrroline-4-hydroxy-2-carboxylate + H2O <=> 2,5-Dioxopentanoate + Ammonia (R02280, EC 3.5.4.22). Catalysed by 1-pyrroline-4-hydroxy-2-carboxylate deaminase: CUC76_12005.
Step 4: 2,5-Dioxopentanoate <=> 2-Oxoglutarate. 2,5-Dioxopentanoate + NADP+ + H2O <=> 2-Oxoglutarate + NADPH + H+ (R00264, EC 1.2.1.26). Catalysed by 2,5-dioxopentanoate dehydrogenase: CUC76_12000.

Reaction sequence 67:
Step 1: 5-(2-Hydroxyethyl)-4-methylthiazole <=> 4-Methyl-5-(2-phosphooxyethyl)thiazole. ATP + 5-(2-Hydroxyethyl)-4-methylthiazole <=> ADP + 4-Methyl-5-(2-phosphooxyethyl)thiazole (R04448, EC 2.7.1.50). Catalysed by hydroxyethylthiazole kinase: CUC76_23725.
Step 2: New starting compound: 4-Amino-5-hydroxymethyl-2-methylpyrimidine <=> 4-Amino-2-methyl-5-(phosphooxymethyl)pyrimidine. ATP + 4-Amino-5-hydroxymethyl-2-methylpyrimidine <=> ADP + 4-Amino-2-methyl-5-(phosphooxymethyl)pyrimidine (R03471, EC 2.7.1.49). Catalysed by hydroxymethylpyrimidine/phosphomethylpyrimidine kinase: thiD.
Step 3: 4-Amino-2-methyl-5-(phosphooxymethyl)pyrimidine <=> 4-Amino-5-hydroxymethyl-2-methylpyrimidine diphosphate. Reaction R04509 (thiD), as in step 7 of reaction sequence 21.
Step 4: 4-Amino-5-hydroxymethyl-2-methylpyrimidine diphosphate + 4-Methyl-5-(2-phosphooxyethyl)thiazole <=> Thiamin monophosphate. 4-Amino-5-hydroxymethyl-2-methylpyrimidine diphosphate + 4-Methyl-5-(2-phosphooxyethyl)thiazole <=> Diphosphate + Thiamin monophosphate (R03223, EC 2.5.1.3). Catalysed by thiamine-phosphate pyrophosphorylase: CUC76_14220.

Reaction sequence 68:
Step 1: D-Glucose 1-phosphate <=> dTDP-glucose. Reaction R02328 (rfbA), as in step 1 of reaction sequence 63.
Step 2: dTDP-glucose <=> dTDP-4-oxo-6-deoxy-D-glucose. Reaction R06513 (CUC76_14670, rfbB), as in step 2 of reaction sequence 63.
Step 3: dTDP-4-oxo-6-deoxy-D-glucose <=> dTDP-4-amino-4,6-dideoxy-D-galactose. dTDP-4-amino-4,6-dideoxy-D-galactose + 2-Oxoglutarate <=> dTDP-4-oxo-6-deoxy-D-glucose + L-Glutamate (R04438, EC 2.6.1.59). Catalysed by dTDP-4-amino-4,6-dideoxygalactose transaminase: CUC76_14655.
Step 4: dTDP-4-amino-4,6-dideoxy-D-galactose <=> dTDP-4-acetamido-4,6-dideoxy-alpha-D-galactose. Acetyl-CoA + dTDP-4-amino-4,6-dideoxy-D-galactose <=> CoA + dTDP-4-acetamido-4,6-dideoxy-alpha-D-galactose (R10142, EC 2.3.1.210). Catalysed by dTDP-4-amino-4,6-dideoxy-D-galactose acyltransferase: CUC76_14660.

Reaction sequence 69:
Step 1: 3-Phospho-D-glycerate <=> 3-Phosphonooxypyruvate. 3-Phospho-D-glycerate + NAD+ <=> 3-Phosphonooxypyruvate + NADH + H+ (R01513, EC 1.1.1.95). Catalysed by D-3-phosphoglycerate dehydrogenase / 2-oxoglutarate reductase: CUC76_08215, CUC76_19550, CUC76_21045.
Step 2: 3-Phosphonooxypyruvate <=> O-Phospho-L-serine. O-Phospho-L-serine + 2-Oxoglutarate <=> 3-Phosphonooxypyruvate + L-Glutamate (R04173, EC 2.6.1.52). Catalysed by phosphoserine aminotransferase: CUC76_06625.
Step 3: O-Phospho-L-serine <=> L-Serine. O-Phospho-L-serine + H2O <=> L-Serine + Orthophosphate (R00582, EC 3.1.3.3). Catalysed by phosphoserine phosphatase: serB (CUC76_11760).

Reaction sequence 70:
Step 1: Chorismate <=> Prephenate (R01715, EC 5.4.99.5). Catalysed by chorismate mutase / prephenate dehydratase: pheA (CUC76_21770); chorismate mutase / prephenate dehydrogenase: tyrA (CUC76_21760).
Step 2: Prephenate <=> Phenylpyruvate. Prephenate <=> Phenylpyruvate + H2O + CO2 (R01373, EC 4.2.1.51, 4.2.1.91). Catalysed by cyclohexadienyl dehydratase: CUC76_21395; chorismate mutase / prephenate dehydratase: pheA.
Step 3: Phenylpyruvate <=> L-Phenylalanine. L-Phenylalanine + 2-Oxoglutarate <=> Phenylpyruvate + L-Glutamate (R00694, EC 2.6.1.1, 2.6.1.57, 2.6.1.9). Catalysed by aspartate aminotransferase: CUC76_06520; histidinol-phosphate aminotransferase: CUC76_24055; aromatic-amino-acid transaminase: CUC76_03935, CUC76_13885.

Reaction sequence 71:
Step 1: Chorismate <=> Prephenate. Reaction R01715 (pheA, tyrA), as in step 1 of reaction sequence 70.
Step 2: Prephenate <=> 3-(4-Hydroxyphenyl)pyruvate. Prephenate + NAD+ <=> 3-(4-Hydroxyphenyl)pyruvate + CO2 + NADH + H+ (R01728, EC 1.3.1.12). Catalysed by chorismate mutase / prephenate dehydrogenase: tyrA.
Step 3: 3-(4-Hydroxyphenyl)pyruvate <=> L-Tyrosine. L-Tyrosine + 2-Oxoglutarate <=> 3-(4-Hydroxyphenyl)pyruvate + L-Glutamate (R00734, EC 2.6.1.1, 2.6.1.57, 2.6.1.9). Catalysed by aspartate aminotransferase: CUC76_06520; histidinol-phosphate aminotransferase: CUC76_24055; aromatic-amino-acid transaminase: CUC76_03935, CUC76_13885.

Reaction sequence 72:
Step 1: L-Glutamate <=> L-Glutamyl 5-phosphate. ATP + L-Glutamate <=> ADP + L-Glutamyl 5-phosphate (R00239, EC 2.7.2.11). Catalysed by glutamate 5-kinase: CUC76_10200.
Step 2: L-Glutamyl 5-phosphate <=> L-Glutamate 5-semialdehyde. L-Glutamate 5-semialdehyde + Orthophosphate + NADP+ <=> L-Glutamyl 5-phosphate + NADPH + H+ (R03313, EC 1.2.1.41). Catalysed by glutamate-5-semialdehyde dehydrogenase: proA (CUC76_10205).
Step 3: L-Glutamate 5-semialdehyde <=> (S)-1-Pyrroline-5-carboxylate. L-Glutamate 5-semialdehyde <=> (S)-1-Pyrroline-5-carboxylate + H2O (R03314). Non-enzymatic.
Step 4: (S)-1-Pyrroline-5-carboxylate <=> L-Proline. L-Proline + NADP+ <=> (S)-1-Pyrroline-5-carboxylate + NADPH + H+ (R01251, EC 1.5.1.2). Catalysed by pyrroline-5-carboxylate reductase: CUC76_09945.

Reaction sequence 73:
Step 1: Nitrate <=> Nitrite. Nitrite + Acceptor + H2O <=> Nitrate + Reduced acceptor (R00798, EC 1.7.99.-). Catalysed by nitrate reductase / nitrite oxidoreductase, alpha subunit: CUC76_01720, CUC76_25400; nitrate reductase / nitrite oxidoreductase, beta subunit: narH (CUC76_01715), narH (CUC76_25405); assimilatory nitrate reductase catalytic subunit: CUC76_25375; nitrate reductase gamma subunit: narI (CUC76_01705), narI (CUC76_25415).
Step 2: Nitrite <=> Ammonia. Ammonia + 3 NAD+ + 2 H2O <=> Nitrite + 3 NADH + 3 H+ (R00787, EC 1.7.1.15, 1.7.1.4). Catalysed by nitrite reductase [NAD(P)H]: nirD (CUC76_25370); nitrite reductase (NADH) large subunit: CUC76_17505; nitrite reductase (NADH) small subunit: nirD (CUC76_17500). Alternatively: Ammonia + 3 NADP+ + 2 H2O <=> Nitrite + 3 NADPH + 3 H+ (R00789, EC 1.7.1.4). Catalysed by nitrite reductase [NAD(P)H]: nirD.

Reaction sequence 74:
Step 1: Phosphatidate <=> CDP-diacylglycerol. CTP + Phosphatidate <=> Diphosphate + CDP-diacylglycerol (R01799, EC 2.7.7.41). Catalysed by phosphatidate cytidylyltransferase: CUC76_10670.
Step 2: CDP-diacylglycerol <=> Phosphatidylserine. CDP-diacylglycerol + L-Serine <=> CMP + Phosphatidylserine (R01800, EC 2.7.8.8). Catalysed by CDP-diacylglycerol---serine O-phosphatidyltransferase: pssA (CUC76_21840).
Step 3: Phosphatidylserine <=> Phosphatidylethanolamine. Phosphatidylserine <=> Phosphatidylethanolamine + CO2 (R02055, EC 4.1.1.65). Catalysed by phosphatidylserine decarboxylase: psd (CUC76_13285).

Reaction sequence 75:
Step 1: Carbamoyl phosphate + L-Ornithine <=> L-Citrulline. Carbamoyl phosphate + L-Ornithine <=> Orthophosphate + L-Citrulline (R01398, EC 2.1.3.3). Catalysed by ornithine carbamoyltransferase: argF (CUC76_12770).
Step 2: L-Citrulline + L-Aspartate <=> N-(L-Arginino)succinate. ATP + L-Citrulline + L-Aspartate <=> AMP + Diphosphate + N-(L-Arginino)succinate (R01954, EC 6.3.4.5). Catalysed by argininosuccinate synthase: CUC76_18405.
Step 3: N-(L-Arginino)succinate <=> L-Arginine + Fumarate. N-(L-Arginino)succinate <=> Fumarate + L-Arginine (R01086, EC 4.3.2.1). Catalysed by argininosuccinate lyase: CUC76_14870.

Reaction sequence 76:
Step 1: L-Serine <=> O-Acetyl-L-serine. L-Serine + Acetyl-CoA <=> O-Acetyl-L-serine + CoA (R00586, EC 2.3.1.30). Catalysed by serine O-acetyltransferase: CUC76_16365.
Step 2: O-Acetyl-L-serine + Hydrogen sulfide <=> L-Cysteine. O-Acetyl-L-serine + Hydrogen sulfide <=> L-Cysteine + Acetate (R00897, EC 2.5.1.47). Catalysed by cysteine synthase: cysK (CUC76_22480).

Reaction sequence 77 (genes listed for only part of it):
Step 1: Dimethylallyl diphosphate + Isopentenyl diphosphate <=> Geranyl diphosphate. Dimethylallyl diphosphate + Isopentenyl diphosphate <=> Diphosphate + Geranyl diphosphate (R01658, EC 2.5.1.1). Catalysed by farnesyl diphosphate synthase: CUC76_09725.
Step 2: Geranyl diphosphate + Isopentenyl diphosphate <=> trans,trans-Farnesyl diphosphate. Geranyl diphosphate + Isopentenyl diphosphate <=> Diphosphate + trans,trans-Farnesyl diphosphate (R02003, EC 2.5.1.10). Catalysed by farnesyl diphosphate synthase: CUC76_09725.
Step 3: trans,trans-Farnesyl diphosphate + Isopentenyl diphosphate <=> Geranylgeranyl diphosphate. Reaction R02061. No gene is listed for this step.

Reaction sequence 78:
Step 1: L-Glutamate <=> gamma-L-Glutamyl-L-cysteine. ATP + L-Glutamate + L-Cysteine <=> ADP + Orthophosphate + gamma-L-Glutamyl-L-cysteine (R00894, EC 6.3.2.2). Catalysed by glutamate---cysteine ligase: gshA (CUC76_21210); glutamate---cysteine ligase / carboxylate-amine ligase: CUC76_08630.
Step 2: gamma-L-Glutamyl-L-cysteine <=> Glutathione. ATP + gamma-L-Glutamyl-L-cysteine + Glycine <=> ADP + Orthophosphate + Glutathione (R00497, EC 6.3.2.3). Catalysed by glutathione synthase: CUC76_19365.

Reaction sequence 79:
Step 1: Acetyl-CoA <=> Acetyl phosphate. Acetyl-CoA + Orthophosphate <=> CoA + Acetyl phosphate (R00230, EC 2.3.1.8). Catalysed by phosphate acetyltransferase: CUC76_22930; putative phosphotransacetylase: CUC76_12270.
Step 2: Acetyl phosphate <=> Acetate. ATP + Acetate <=> ADP + Acetyl phosphate (R00315, EC 2.7.2.1). Catalysed by acetate kinase: CUC76_22935.

The pathway described above: Metabolic pathways - Enterobacteriaceae bacterium S05
KEGG pathway ebu01100
